NceranaePA08_1199 (maureencarey/paradigm): Glycoprotein Metabolism
Organism: an organism or community that the file does not name
3 reactions and 2 genes.
The model file names no subsystems; reactions are grouped by the subsystem or pathway that their identifiers have in BiGG, VMH, KEGG or MetaCyc, so a group may be only a fragment of its pathway.

- Dolichyl phosphate D mannose → Dolichol phosphate C15H27O4P + H+ + Mannan in the cytoplasm. Dolichyl phosphate mannose  protein mannosyltransferase  endoplasmic reticular, encoded by (AAJ76_1800036836-t41_1-p1 and AAJ76_1800036836-t41_1-p1) or AAJ76_1800036836-t41_1-p1.
- GDP-D-mannose + alpha D mannosyl 2 beta D mannosyl diacetylchitobiosyldiphosphodolichol → GDP + H+ + alpha D mannosyl 3 beta D mannosyl diacetylchitodiphosphodolichol in the cytoplasm. Glycolipid 1 2 alpha D mannosyltransferase  Golgi apparatus (EC 2.4.1.131), encoded by AAJ76_2200042944-t41_1-p1.
- GDP-D-mannose + alpha D mannosyl 3 beta D mannosyl diacetylchitodiphosphodolichol → GDP + H+ + alpha D Mannosyl 4 beta D mannosyl diacetylchitobiosyldiphosphodolichol in the cytoplasm. Glycolipid 1 2 alpha D mannosyltransferase  Golgi apparatus (EC 2.4.1.131), encoded by AAJ76_2200042944-t41_1-p1.